One subsystem of phaeogem Ectocarpus sp2 MALE, a genome-scale metabolic model of Ectocarpus: 5 reactions and 15 genes.

- 3,8-divinyl protochlorophyllide a + 2 a reduced ferredoxin [iron-sulfur] cluster + 2 ATP + 2 H2O → chlorophyllide a2 + 2 an oxidized ferredoxin [iron-sulfur] cluster + 2 ADP + 2 phosphate in the cytosol. RXN-17485, encoded by (Ecto_sp2_M_contig4010_9946_1) or (Ecto_sp2_M_contig834_15334_1) or (Ecto_sp2_M_contig834_15335_1).
- uroporphyrinogen-III + 4 H+ → coproporphyrinogen III + 4 CO2 in the cytosol. Uroporphyrinogen-III carboxy-lyase, encoded by (Ecto_sp2_M_contig10603_478_1) or (Ecto_sp2_M_contig4051_10006_1) or (Ecto_sp2_M_contig56_12244_1).
- coproporphyrinogen III + dioxygen + 2 H+ → protoporphyrinogen IX + 2 CO2 + 2 H2O in the cytosol. Coproporphyrinogen:oxygen oxidoreductase(decarboxylating), encoded by Ecto_sp2_M_contig1482_3277_1.
- protoporphyrinogen IX + 3 dioxygen → protoporphyrin IX + 3 hydrogen peroxide in the cytosol. Protoporphyrinogen-IX:oxygen oxidoreductase, encoded by (predicted_H_elongata_contig48281_11973_1_vs_Ecto-sp2_M_contig2520) or (predicted_C_okamuranus_10775_vs_Ecto-sp2_M_contig2520) or (predicted_Ecto_sp9_F_contig7516_15604_1_vs_Ecto-sp2_M_contig2520).
- ATP + protoporphyrin IX + Mg2+ + H2O → 3 H+ + Mg-protoporphyrin + phosphate + ADP in the cytosol. Mg-protoporphyrin IX magnesium-lyase, encoded by (Ecto_sp2_M_contig3431_8932_1) or (Ecto_sp2_M_contig2403_6697_1) or (Ecto_sp2_M_contig3135_8405_1 and Ecto_sp2_M_contig2403_6697_1) or (Ecto_sp2_M_contig3135_8405_1) or (Ecto_sp2_M_contig834_15338_1) or (Ecto_sp2_M_contig5549_12169_1).

Subsystem: 3,8-divinyl-chlorophyllide a biosynthesis III (aerobic, light independent)